A KEGG organism pathway
Organism: Pseudomonas putida H8234 (Prokaryotes > Bacteria > other Gammaproteobacteria > Pseudomonas)
Derived from the reference map by orthology, which does not show that the pathway is active here.

## Genes
- L483_04375: ornithine decarboxylase [K01581; EC 4.1.1.17]
- L483_27080: iron-sulfur protein [K00411; EC 7.1.1.8]

The pathway described above: Efferocytosis - Pseudomonas putida H8234
KEGG pathway pput04148
Class: Cellular Processes > Transport and catabolism
